A KEGG organism pathway
Organism: Borreliella californiensis (Prokaryotes > Bacteria > Spirochaetota > Borreliella)
Genes are placed on KEGG's reference pathway by orthology. The organism may not use every step.
Only part of this genome's gene assignments is listed here.

Reaction sequence 1 (genes listed for only part of it):
Step 1: Pantothenate => D-4'-Phosphopantothenate. Reaction R03018.
Step 2: D-4'-Phosphopantothenate => (R)-4'-Phosphopantothenoyl-L-cysteine. CTP + D-4'-Phosphopantothenate + L-Cysteine <=> CMP + Diphosphate + (R)-4'-Phosphopantothenoyl-L-cysteine (R04231, EC 6.3.2.5). Catalysed by phosphopantothenoylcysteine decarboxylase / phosphopantothenate---cysteine ligase: coaBC (QIA17_04630).
Step 3: (R)-4'-Phosphopantothenoyl-L-cysteine => Pantetheine 4'-phosphate. (R)-4'-Phosphopantothenoyl-L-cysteine <=> Pantetheine 4'-phosphate + CO2 (R03269, EC 4.1.1.36). Catalysed by phosphopantothenoylcysteine decarboxylase / phosphopantothenate---cysteine ligase: coaBC.
Step 4: Pantetheine 4'-phosphate => Dephospho-CoA. ATP + Pantetheine 4'-phosphate <=> Diphosphate + Dephospho-CoA (R03035, EC 2.7.7.3). Catalysed by pantetheine-phosphate adenylyltransferase: coaD (QIA17_04060).
Step 5: Dephospho-CoA => CoA. ATP + Dephospho-CoA <=> ADP + CoA (R00130, EC 2.7.1.24). Catalysed by dephospho-CoA kinase: coaE (QIA17_03250).

Reaction sequence 2 (genes listed for only part of it):
Step 1: UMP <=> UDP. ATP + UMP <=> ADP + UDP (R00158, EC 2.7.4.22). Catalysed by uridylate kinase: pyrH (QIA17_03375).
Step 2: UDP <=> UTP. Reaction R00156.
Step 3: UTP => CTP. ATP + UTP + Ammonia <=> ADP + Orthophosphate + CTP (R00571, EC 6.3.4.2). Catalysed by CTP synthase: pyrG (QIA17_03395). Alternatively: ATP + UTP + L-Glutamine + H2O <=> ADP + Orthophosphate + CTP + L-Glutamate (R00573, EC 6.3.4.2). Catalysed by CTP synthase: pyrG.
Step 4: CTP <=> CDP. Reaction R00570.

Further reactions:
L-Glutamate => L-Glutamyl-tRNA(Glu). tRNA(Glu) + L-Glutamate + ATP <=> L-Glutamyl-tRNA(Glu) + Diphosphate + AMP (R05578, EC 6.1.1.17). Catalysed by glutamyl-tRNA synthetase: gltX (QIA17_02355).
Nicotinate D-ribonucleotide => Deamino-NAD+. ATP + Nicotinate D-ribonucleotide <=> Diphosphate + Deamino-NAD+ (R03005, EC 2.7.7.18). Catalysed by nicotinate-nucleotide adenylyltransferase: nadD (QIA17_04475).
Deamino-NAD+ => NAD+. ATP + Deamino-NAD+ + L-Glutamine + H2O <=> AMP + Diphosphate + NAD+ + L-Glutamate (R00257, EC 6.3.5.1). Catalysed by NAD+ synthase (glutamine-hydrolysing): nadE (QIA17_03130).
D-Fructose 6-phosphate => D-Mannose 6-phosphate. D-Mannose 6-phosphate <=> D-Fructose 6-phosphate (R00772, EC 5.3.1.8). Catalysed by mannose-6-phosphate isomerase: manA (QIA17_02540).
D-Glucose 1-phosphate => UDP-glucose. UTP + D-Glucose 1-phosphate <=> Diphosphate + UDP-glucose (R00289, EC 2.7.7.9). Catalysed by UTP--glucose-1-phosphate uridylyltransferase: QIA17_01560.
Tetrahydrofolate => 5,10-Methylenetetrahydrofolate. 5,10-Methylenetetrahydrofolate + Glycine + H2O <=> Tetrahydrofolate + L-Serine (R00945, EC 2.1.2.1). Catalysed by glycine hydroxymethyltransferase: glyA (QIA17_03525).
L-Methionine => S-Adenosyl-L-methionine. Orthophosphate + Diphosphate + S-Adenosyl-L-methionine <=> ATP + L-Methionine + H2O (R00177, EC 2.5.1.6). Catalysed by S-adenosylmethionine synthetase: metK (QIA17_02375).

The pathway described above: Biosynthesis of cofactors - Borreliella californiensis
KEGG pathway bcaf01240
Class: Pathway map

Modules complete in this genome:
Coenzyme A biosynthesis, pantothenate => CoA (M00120)
